A KEGG organism pathway
Organism: Mycobacterium paraintracellulare (Prokaryotes > Bacteria > Actinomycetota > Mycobacterium)
Derived from the reference map by orthology, which does not show that the pathway is active here.

## Reaction sequence 1
(1) Sulfate => Adenylyl sulfate. ATP + Sulfate <=> Diphosphate + Adenylyl sulfate (R00529, EC 2.7.7.4). Catalysed by bifunctional enzyme CysN/CysC: OCQ_13270; sulfate adenylyltransferase subunit 2: OCQ_13260; sulfate adenylyltransferase: OCQ_12350.
(2) Adenylyl sulfate => 3'-Phosphoadenylyl sulfate. ATP + Adenylyl sulfate <=> ADP + 3'-Phosphoadenylyl sulfate (R00509, EC 2.7.1.25). Catalysed by adenylylsulfate kinase: OCQ_12340; bifunctional enzyme CysN/CysC: OCQ_13270.
(3) 3'-Phosphoadenylyl sulfate => Sulfite. Thioredoxin + 3'-Phosphoadenylyl sulfate <=> Thioredoxin disulfide + Sulfite + Adenosine 3',5'-bisphosphate (R02021, EC 1.8.4.8). Catalysed by phosphoadenosine phosphosulfate reductase: OCQ_16090.
(4) Sulfite => Hydrogen sulfide. Hydrogen sulfide + 3 NADP+ + 3 H2O <=> Sulfite + 3 NADPH + 3 H+ (R00858, EC 1.8.1.2). Catalysed by sulfite reductase (NADPH) flavoprotein alpha-component: OCQ_18510, OCQ_19170. Alternatively: Hydrogen sulfide + 6 Oxidized ferredoxin + 3 H2O <=> Sulfite + 6 Reduced ferredoxin + 6 H+ (R00859, EC 1.8.7.1). Catalysed by sulfite reductase (ferredoxin): OCQ_16100, OCQ_20170.

The pathway described above: Sulfur cycle - Mycobacterium paraintracellulare
KEGG pathway mir01320
Class: Pathway map

Sulfur is one of the six most common chemical elements CHNOPS that constitute living organisms. This map shows a biogeochemical cycle of sulfur compounds and how different microorganisms are responsible for chemical transformations under different environments including atmospheric, hydrospheric and lithospheric environments. Details of chemical reactions and responsible enzymes are shown in map00920 for Sulfur metabolism. Here chemical transformations are represented by KEGG modules, including sulfur reduction from elemental sulfur to hydrogen sulfide by sulfur-reducing bacteria and archaea, sulfide oxidation from hydrogen sulfide to elemental sulfur by sulfur-oxidizing phototrophs, sulfur oxidataion from thiosulfate to sulfate by sulfur-oxidizing chemotrophs, dissimilatory sulfate reduction by sulfate-reducing bacteria and archaea, and assimilatory sulfate reduction by both prokaryotes and eukaryotes excluding animals.

## Modules complete in this genome
Cysteine biosynthesis, serine => cysteine (M00021)
Assimilatory sulfate reduction, sulfate => H2S (M00176)
